Anaplerotic Reactions in an organism or community that the file does not name
Subsystem of SRR9206471.asm1 (Gibbons-Lab/2021_microbiome_course_data), a genome-scale metabolic model of an organism or community that the file does not name. It holds 4 reactions and 4 genes.
The model file names no subsystems; reactions are grouped by the subsystem or pathway that their identifiers have in BiGG, VMH, KEGG or MetaCyc, so a group may be only a fragment of its pathway.

- L-Malate + Nicotinamide adenine dinucleotide => CO2 + Nicotinamide adenine dinucleotide - reduced + Pyruvate in the cytosol. Malic enzyme (NAD) (EC 1.1.1.38, 1.1.1.39), encoded by k141_27_40.
- L-Malate + Nicotinamide adenine dinucleotide phosphate => CO2 + Nicotinamide adenine dinucleotide phosphate - reduced + Pyruvate in the cytosol. Malic enzyme (NADP) (EC 1.1.1.40), encoded by k141_27_40.
- H2O + Diphosphate => H+ + 2 Phosphate in the cytosol. Inorganic diphosphatase (EC 3.6.1.1), encoded by k141_37_143 or k141_9_4.
- ATP + Oxaloacetate => ADP + CO2 + Phosphoenolpyruvate in the cytosol. Phosphoenolpyruvate carboxykinase (EC 4.1.1.49), encoded by k141_144_49.